MetaCyc:urea cycle in an organism or community that the file does not name
Subsystem of Model Exported from COBRA Toolbox (emilpaulitz/PCM), a genome-scale metabolic model of an organism or community that the file does not name. It holds 5 reactions and 6 genes.

- 2 Adenosine 5-triphosphate + Ammonia + Bicarbonate -> 2 Adenosine 5-diphosphate + Orthophosphate + 2 H+, proton + Carbamoyl phosphate in the chloroplast. rxn07456 (EC 6.3.5.5), encoded by ATBay_0_1G36850 or ATBay_0_3G36840.
- N-(L-Arginino)succinate <-> L-Arginine + 2 H+, proton + Fumarate in the chloroplast. 2-(Nomega-L-arginino)succinate arginine-lyase (fumarate-forming) (EC 4.3.2.1), encoded by ATBay_0_5G19140.
- H2O, water + L-Arginine <-> L-Ornithine + Urea in the chloroplast. L-arginine amidinohydrolase (EC 3.5.3.1), encoded by At4g08870. Imported from aragem model, gpr from Uniprot
- L-Ornithine + Carbamoyl phosphate <-> Orthophosphate + L-Citrulline in the chloroplast. Carbamoyl-phosphate:L-ornithine carbamoyltransferase (EC 2.1.3.3), encoded by ATBay_0_1G67920.
- Adenosine 5-triphosphate + Aspartate + L-Citrulline -> Diphosphate, Pyrophosphate + Adenosine 5-monophosphate + N-(L-Arginino)succinate in the chloroplast. L-Citrulline:L-aspartate ligase (AMP-forming) (EC 6.3.4.5), encoded by ATBay_0_4G31810.

Genes: ATBay_0_5G19140, ATBay_0_1G67920, ATBay_0_4G31810, ATBay_0_1G36850, ATBay_0_3G36840, At4g08870